One subsystem of Model Exported from COBRA Toolbox (turnbaughlab/2022_Elenta_metabolicReconstructions), a genome-scale metabolic model of an organism or community that the file does not name: 5 reactions and 6 genes.

1. Dimethylallyltranstransferase, EC 2.5.1.1
   Dimethylallyl diphosphate + Isopentenyl diphosphate => Geranyl diphosphate + Diphosphate  (cytoplasm)

2. Geranyltranstransferase, EC 2.5.1.10
   Geranyl diphosphate + Isopentenyl diphosphate => Farnesyl diphosphate + Diphosphate  (cytoplasm)

3. farnesyl-diphosphate:farnesyl-diphosphate farnesyltransferase (4,4-diapophytoene forming)
   2 Farnesyl diphosphate => Dehydrosqualene + 2 Diphosphate  (cytoplasm)
   Genes: Eggerthella_lenta_ATCC25559.CDS.2985 or Eggerthella_lenta_ATCC25559.CDS.2985_CDS

4. Farnesyltranstransferase, EC 2.5.1.29
   Farnesyl diphosphate + Isopentenyl diphosphate => 2-trans,6-trans,10-trans-geranylgeranyl diphosphate(3-) + Diphosphate  (cytoplasm)
   Genes: Eggerthella_lenta_ATCC25559.CDS.2739 or Eggerthella_lenta_ATCC25559.CDS.2739_CDS

5. Farnesyltranstransferase (Trans, Trans, Cis-Geranylgeranyl Diphosphate-Generating), EC 2.5.1.-
   Farnesyl diphosphate + Isopentenyl diphosphate => Diphosphate + trans,trans,cis-Geranylgeranyl diphosphate  (cytoplasm)
   Genes: Eggerthella_lenta_ATCC25559.CDS.1926_CDS or Eggerthella_lenta_ATCC25559.CDS.1926

Subsystem: Cholesterol metabolism